Exchange and demand reactions in Bacteroides coprophilus DSM 18228 JCM 13818
Subsystem of EMBL GEMs Bacteroides coprophilus DSM 18228 JCM 13818, a genome-scale metabolic model of Bacteroides coprophilus DSM 18228 JCM 13818. It holds 130 reactions.

Boundary reactions, extracellular space, both ways: D-Glucose; H2O; 2',3'-Cyclic AMP; 2',3'-Cyclic CMP; 2',3'-Cyclic GMP; Meso-2,6-Diaminoheptanedioate; H+; L-Leucine; 3-Methylbutanoic acid; L-alanine-D-glutamate-meso-2,6-diaminoheptanedioate; L-Alanine; Chloride; 6-Phospho-D-gluconate; Acetaldehyde; N-Acetyl-D-glucosamine; Acetate; Choline; Phosphate; Adenosine; Inosine; Ammonium; Adenine; L-Malate; D-Alanyl-D-alanine; L-Asparagine; L-Cysteine; D-Alanine; L-Glutamine; L-Arginine; Allantoin; Cys-Gly; Maltose; Maltotriose; Starch n=1200 repeat units (300 repeat units amylose, 900 repeat units amylopectin, corresponds to potatoe starch); Amylose (n=300 repeat units, alpha-1,4-glc); N-Acetyl-D-glucosamine(anhydrous)N-Acetylmuramic acid; D Arabinose; Fe3+; L-Aspartate; Potassium; Methanol; Butyrate (n-C4:0); Benzoate; Calcium; Cellulose (n=6 repeating units); Choline sulfate; Citrate; Magnesium; Mn2+; Co2+; Zinc; Succinate; Formate; CO2; Cu2+; O2; L-Glutamate; Cytidine; Deoxyadenosine; Deoxyinosine; Decanoate (n-C10:0); Deoxycytidine; 2-Dehydro-3-deoxy-D-gluconate; Deoxyguanosine; Dimethyl sulfide; Dimethyl sulfoxide; Deoxyribose; Deoxyuridine; Ethanolamine; Ethanol; H2; Fe2+; L-Fucose; Fumarate; Sn-Glycero-3-phosphoethanolamine; D-Galactose; Galactitol; D-Glucuronate; Beta-1,3/1,4-glucan (Barley, n=6, Glc beta1->3,4 Glc); Beta-1,3/1,4-glucan (Barley, n=4, Glc beta1->3,4 Glc); Glycolate; Glycogen (n=1500 repeat units) (glc alpha 1,4/6 glc); Glycerol; Guanosine; Guanine; Hydrogen sulfide; 4-Hydroxyphenylacetate; Hypoxanthine; L-Isoleucine; Indole; Myo-Inositol; KDO(2)-lipid IV(A); Lactose; L-alanine-L-glutamate; L-Lactate; Laminaribiose; Laminarin (n=30 repeat units, beta -1,3 glc); Maltoheptaose; Mannotetraose; Melibiose; Methanesulfonate; Nitrous oxide; NMN; Nitrite; Nitrate; Nitric oxide; Uridine; Undecaprenyl diphosphate galactose-rhamnose-mannose-abequose-acetyl; Octanoate (n-C8:0); Phenylacetic acid; Propionate (n-C3:0); L-Prolinylglycine; Pullulan (n=1200 repeat units, alpha-1,4 and alph-1,6 bounds); Pyruvate; Sulfate; Raffinose; Spermidine; Sulfur; D-tartrate; Thymidine; Thymine; Toluene; Xanthine; Xanthosine; Xylan (4 backbone units, 1 glcur side chain); Xylotriose; Xylobiose.

Boundary reactions, cytosol, leaves the system: 4-Hydroxy-benzyl alcohol; 5'-deoxyribose; (2R,4S)-2-methyl-2,3,3,4-tetrahydroxytetrahydrofuran.